A KEGG organism pathway
Organism: Staphylococcus sp. NRL 16/872 (Prokaryotes > Bacteria > Bacilli > Staphylococcus)
Projected from a reference pathway through KEGG orthologs, so not all of it need apply to this organism.
Only part of this genome's gene assignments is listed here.

Reactions
- Succinate + Quinone => Fumarate + Hydroquinone. Quinone + Succinate <=> Hydroquinone + Fumarate (R02164, EC 1.3.5.1). Catalysed by succinate dehydrogenase iron-sulfur subunit: sdhB (MT340_008450).

Other genes on the map
- atpE (MT340_004060): F-type H+-transporting ATPase subunit c [K02110]
- atpA (MT340_004075): F-type H+/Na+-transporting ATPase subunit alpha [K02111; EC 7.1.2.2, 7.2.2.1]
- atpD (MT340_004085): F-type H+/Na+-transporting ATPase subunit beta [K02112; EC 7.1.2.2, 7.2.2.1]
- atpG (MT340_004080): F-type H+-transporting ATPase subunit gamma [K02115]
- cyoE (MT340_008570): heme o synthase [K02257; EC 2.5.1.141]
- qoxC (MT340_008855): cytochrome aa3-600 menaquinol oxidase subunit III [K02828; EC 7.1.1.5]

The pathway described above: Oxidative phosphorylation - Staphylococcus sp. NRL 16/872
KEGG pathway staz00190
Class: Metabolism > Energy metabolism

Modules complete in this genome
- Cytochrome aa3-600 menaquinol oxidase (M00416)
- F-type ATPase, prokaryotes and chloroplasts (M00157)
